One subsystem of AGORA2 Escherichia coli KTE94, a genome-scale metabolic model of Escherichia coli KTE94, version 2.01: 30 reactions and 30 genes.

1. 3-deoxy-D-manno-octulosonic-acid 8-phosphate synthease, reversible, EC 2.5.1.55
   D-Arabinose 5-phosphate + H2O + Phosphoenolpyruvate <-> 3-Deoxy-D-manno-octulosonate 8-phosphate + phosphate  (cytosol)
   Genes: WGW_RS16945

2. 3-deoxy-manno-octulosonate-8-phosphatase, EC 3.1.3.45
   H2O + 3-Deoxy-D-manno-octulosonate 8-phosphate -> 3-Deoxy-D-manno-2-octulosonate + phosphate  (cytosol)
   Genes: WGW_RS06765

3. 3-deoxy-manno-octulosonate cytidylyltransferase, EC 2.7.7.38
   CTP + 3-Deoxy-D-manno-2-octulosonate -> CMP-3-deoxy-D-manno-octulosonate + Diphosphate  (cytosol)
   Genes: (WGW_RS18545 or WP_001682769.1 or WGW_RS08130 or WP_001683275.1) or (WP_000922440.1 or WGW_RS22265)

4. 3-deoxy-D-manno-octulosonic acid transferase, EC 2.4.99.13
   CMP-3-deoxy-D-manno-octulosonate + KDO-lipid IV(A) <-> CMP + H+ + KDO(2)-lipid IV(A)  (cytosol)

5. Endotoxin Synthesis (lauroyl transferase), EC 2.3.1.-
   Dodecanoyl-ACP (n-C12:0ACP) + KDO(2)-lipid IV(A) -> acyl carrier protein + KDO(2)-lipid IV(A) with laurate  (cytosol)
   Genes: WGW_RS11405 or WGW_RS17925 or WGW_RS14240

6. Endotoxin Synthesis (myristoyl transferase), EC 2.3.1.-
   KDO(2)-lipid IV(A) with laurate + Myristoyl-ACP (n-C14:0ACP) -> acyl carrier protein + KDO(2)-lipid (A)  (cytosol)
   Genes: WP_001296141.1

7. heptosyltransferase I (LPS core synthesis), EC 2.4.1.-
   ADP-L-glycero-D-manno-heptose + KDO(2)-lipid (A) -> ADP + H+ + heptosyl-kdo2-lipidA  (cytosol)
   Genes: WGW_RS04645

8. heptosyltransferase II (LPS core synthesis), EC 2.4.1.-
   ADP-L-glycero-D-manno-heptose + heptosyl-kdo2-lipidA -> ADP + H+ + heptosyl-heptosyl-kdo2-lipidA  (cytosol)
   Genes: WGW_RS04650

9. LPS heptose kinase I (LPS core synthesis), EC 2.7.1.166
   ATP + heptosyl-heptosyl-kdo2-lipidA -> ADP + H+ + phospho-heptosyl-heptosyl-kdo2-lipidA  (cytosol)
   Genes: WGW_RS04610

10. heptosyltransferase III (LPS core synthesis), EC 2.4.1.-
   ADP-L-glycero-D-manno-heptose + phospho-heptosyl-heptosyl-kdo2-lipidA -> ADP + H+ + heptosyl-phospho-heptosyl-heptosyl-kdo2-lipidA  (cytosol)
   Genes: WGW_RS04600

11. LPS heptose kinase II (LPS core synthesis), EC 2.7.1.167
   ATP + heptosyl-phospho-heptosyl-heptosyl-kdo2-lipidA -> ADP + H+ + phospho-heptosyl-phospho-heptosyl-heptosyl-kdo2-lipidA  (cytosol)
   Genes: WGW_RS04625

12. 3-deoxy-D-manno-octulosonic acid transferase III (LPS core biosynthesis), EC 2.4.99.12
   CMP-3-deoxy-D-manno-octulosonate + phospho-heptosyl-phospho-heptosyl-heptosyl-kdo2-lipidA -> CMP + H+ + kdo-phospho-heptosyl-phospho-heptosyl-heptosyl-kdo2-lipidA  (cytosol)

13. rhamnosyltransferase I (LPS core biosynthesis), EC 2.4.1.-
   dTDP-L-rhamnose + kdo-phospho-heptosyl-phospho-heptosyl-heptosyl-kdo2-lipidA -> dTDP + H+ + inner core oligosaccharide lipid A (E coli)  (cytosol)

14. glucosyltransferase I (LPS core synthesis), EC 2.4.1.-
   inner core oligosaccharide lipid A (E coli) + UDPglucose -> glucosyl-inner core oligosaccharide lipid A + H+ + UDP  (cytosol)
   Genes: WGW_RS04605

15. galactosyltransferase I (LPS core synthesis), EC 2.4.1.-
   glucosyl-inner core oligosaccharide lipid A + UDPglucose -> galactosyl-glucosyl-inner core oligosaccharide lipid A + H+ + UDP  (cytosol)

16. glucosyltransferase II (LPS core synthesis), EC 2.4.1.-
   galactosyl-glucosyl-inner core oligosaccharide lipid A + UDPglucose -> glucosyl-galactosyl-glucosyl-inner core oligosaccharide lipid A + H+ + UDP  (cytosol)

17. glucosyltransferase III (LPS core synthesis), EC 2.4.1.-
   glucosyl-galactosyl-glucosyl-inner core oligosaccharide lipid A + UDPglucose -> glucosyl-glucosyl-galactosyl-glucosyl-inner core oligosaccharide lipid A + H+ + UDP  (cytosol)
   Genes: WGW_RS04630

18. heptosyltransferase IV (LPS core synthesis), EC 2.4.1.56
   ADP-L-glycero-D-manno-heptose + glucosyl-glucosyl-galactosyl-glucosyl-inner core oligosaccharide lipid A -> ADP + core oligosaccharide lipid A + H+  (cytosol)

19. 3-deoxy-D-manno-octulosonic acid transferase, EC 2.4.99.12
   CMP-3-deoxy-D-manno-octulosonate + 2,3,23-Tetrakis(beta-hydroxymyristoyl)-D-glucosaminyl-1,6-beta-D-glucosamine 1,4-bisphosphate -> CMP + H+ + KDO-lipid IV(A)  (cytosol)

20. sedoheptulose 7-phosphate isomerase (reversible), EC 5.3.1.-
   Sedoheptulose 7-phosphate <-> D-Glycero-D-manno-heptose 7-phosphate  (cytosol)

21. D-glycero-D-manno-heptose 7-phosphate kinase, EC 2.7.1.167, 2.7.7.70
   ATP + D-Glycero-D-manno-heptose 7-phosphate -> ADP + D-Glycero-D-manno-heptose 1,7-bisphosphate + H+  (cytosol)

22. D-glycero-D-manno-heptose 1,7-bisphosphate phosphatase, EC 3.1.3.82, 3.1.3.83
   D-Glycero-D-manno-heptose 1,7-bisphosphate + H2O -> D-Glycero-D-manno-heptose 1-phosphate + phosphate  (cytosol)
   Genes: WGW_RS22140 or WP_001350296.1

23. D-glycero-D-manno-hepose 1-phosphate adenyltransferase, EC 2.7.1.167, 2.7.7.70
   ATP + D-Glycero-D-manno-heptose 1-phosphate + H+ -> ADP-D-glycero-D-manno-heptose + Diphosphate  (cytosol)

24. ADP-D-glycero-D-manno-heptose epimerase, EC 5.1.3.20
   ADP-D-glycero-D-manno-heptose -> ADP-L-glycero-D-manno-heptose  (cytosol)
   Genes: WGW_RS04655

25. dTDP-4-dehydrorhamnose reductase, reversible, EC 1.1.1.133
   dTDP-4-dehydro-6-deoxy-L-mannose(2-) + H+ + NADPH <-> dTDP-L-rhamnose + NADP+  (cytosol)

26. UDP-3-O-acetylglucosamine deacetylase, EC 3.5.1.108
   H2O + UDP-3-O-(3-hydroxytetradecanoyl)-N-acetylglucosamine -> Acetate + UDP-3-O-(3-hydroxytetradecanoyl)-D-glucosamine  (cytosol)
   Genes: WGW_RS22655 or WP_000595482.1

27. UDP-3-O-(3-hydroxymyristoyl)glucosamine acyltransferase, EC 2.3.1.191
   (R)-3-Hydroxytetradecanoyl-[acyl-carrier protein] + UDP-3-O-(3-hydroxytetradecanoyl)-D-glucosamine -> acyl carrier protein + H+ + UDP-2,3-bis(3-hydroxytetradecanoyl)glucosamine  (cytosol)
   Genes: WGW_RS22245

28. Lipid A disaccaride synthase, EC 2.4.1.182
   2,3-Bis(3-hydroxytetradecanoyl)-beta-D-glucosaminyl 1-phosphate + UDP-2,3-bis(3-hydroxytetradecanoyl)glucosamine -> H+ + Lipid A Disaccharide + UDP  (cytosol)
   Genes: WP_000139678.1 or WGW_RS22230

29. Tetraacyldisaccharide 4kinase, EC 2.7.1.130
   ATP + Lipid A Disaccharide -> ADP + H+ + 2,3,23-Tetrakis(beta-hydroxymyristoyl)-D-glucosaminyl-1,6-beta-D-glucosamine 1,4-bisphosphate  (cytosol)
   Genes: WP_000570549.1 or WGW_RS18560

30. UDP-sugar hydrolase, EC 3.6.1.45
   H2O + UDP-2,3-bis(3-hydroxytetradecanoyl)glucosamine -> 2 H+ + 2,3-Bis(3-hydroxytetradecanoyl)-beta-D-glucosaminyl 1-phosphate + UMP  (cytosol)
   Genes: WGW_RS20415

Subsystem: Lipopolysaccharide biosynthesis